One subsystem of ECOR55_model (tsuruubi/ECORMA), a genome-scale metabolic model of an organism or community that the file does not name: 3 reactions and 1 gene.
The model file names no subsystems; reactions are grouped by the subsystem or pathway that their identifiers have in BiGG, VMH, KEGG or MetaCyc, so a group may be only a fragment of its pathway.

1. 2 aminoethylphosphonate pyruvate transaminase
   2-Aminoethylphosphonate + Pyruvate <=> L-Alanine + Phosphonoacetaldehyde + H+  (cytosol)

2. Phosphonoaldehyde dehydrogenase   NADH
   NADH + O2 + Phosphonoacetaldehyde <=> H2O + NAD+ + Phosphonoacetate  (cytosol)

3. Phosphonoacetate hydrolase
   H2O + Phosphonoacetate => Acetate + Phosphate  (cytosol)
   Genes: ECOR55_cds_2653

Subsystem: Phosphonate and phosphinate metabolism